Aminosugars metabolism in Acinetobacter baumannii strain 470.2026
Subsystem of iCN718 strain model 470.2026, a genome-scale metabolic model of Acinetobacter baumannii strain 470.2026. It holds 9 reactions and 7 genes.

1. Glutamine-fructose-6-phosphate transaminase (GF6PTA), EC 2.6.1.16
   D-Fructose 6-phosphate + L-Glutamine → D-Glucosamine 6-phosphate + L-Glutamate  (cytosol)
   Genes: ABAYE0089

2. Phosphoglucosamine mutase (PGAMT), EC 5.4.2.10
   D-Glucosamine 1-phosphate ⇌ D-Glucosamine 6-phosphate  (cytosol)
   Genes: ABAYE0167

3. Glucosamine-1-phosphate N-acetyltransferase (G1PACT), EC 2.3.1.157, 2.3.1.4
   Acetyl-CoA + D-Glucosamine 1-phosphate → N-Acetyl-D-glucosamine 1-phosphate + Coenzyme A + H+  (cytosol)
   Genes: ABAYE0090

4. UDP-N-acetylglucosamine diphosphorylase (UAGDP), EC 2.7.7.23
   N-Acetyl-D-glucosamine 1-phosphate + H+ + UTP C9H11N2O15P3 ⇌ Diphosphate + UDP-N-acetyl-D-glucosamine  (cytosol)
   Genes: ABAYE0090

5. UDP-N-acetyl-D-glucosamine 2-epimerase (Hydrolysis) (UAG2EMA), EC 3.2.1.183, 5.1.3.14, 5.1.3.7
   H2O + UDP-N-acetyl-D-glucosamine ⇌ N-Acetyl-D-mannosamine + H+ + UDP C9H11N2O12P2  (cytosol)
   Genes: ABAYE0969

6. UDP-N-acetylglucosamine 2-epimerase (UAG2E), EC 5.1.3.14
   UDP-N-acetyl-D-glucosamine ⇌ UDP-N-acetyl-D-mannosamine  (cytosol)
   Genes: ABAYE0969

7. UDP-N-acetylglucosamine 1-carboxyvinyltransferase (UAGCVT), EC 2.5.1.7
   Phosphoenolpyruvate + UDP-N-acetyl-D-glucosamine → Phosphate + UDP-N-acetyl-3-O-(1-carboxyvinyl)-D-glucosamine  (cytosol)
   Genes: ABAYE3133

8. UDP-N-acetylenolpyruvoylglucosamine reductase (UAPGR), EC 1.3.1.98
   H+ + Nicotinamide adenine dinucleotide phosphate - reduced + UDP-N-acetyl-3-O-(1-carboxyvinyl)-D-glucosamine → Nicotinamide adenine dinucleotide phosphate + UDP-N-acetylmuramate  (cytosol)
   Genes: ABAYE1526

9. Beta-N-acetylhexosaminidase, cytosol (AHEXASE3), EC 3.2.1.52
   N,N'-diacetylchitobiose + H2O → 2 N-Acetyl-D-glucosamine  (cytosol)
   Genes: ABAYE3272